Pyruvate metabolism in Campylobacter jejuni subsp jejuni 1997 11
Subsystem of AGORA2 Campylobacter jejuni subsp jejuni 1997 11, a genome-scale metabolic model of Campylobacter jejuni subsp jejuni 1997 11, version 2.01. It holds 13 reactions and 16 genes.

reaction | equation | compartment | EC | gene rule | PMID
Acetyl-CoA:carbon-dioxide ligase (ADP-forming) | Acetyl-CoA + Carboxybiotin-carboxyl-carrier protein → Holocarboxylase (biotin covalent bound to Lys residue of apoC) + Malonyl-CoA | cytosol | 6.4.1.2 | CJE23_RS02570 and CJE23_RS05380 | -
acetate kinase | Acetate + ATP ⇌ Acetyl phosphate + ADP | cytosol | 2.7.2.1 | CJE23_RS04970 or WP_002855173.1 | -
phosphotransacetylase | Acetyl-CoA + phosphate ⇌ Acetyl phosphate + CoA | cytosol | 2.3.1.8 | CJE23_RS04975 or WP_002872610.1 | -
(R)-Acetoin racemase | (R)-Acetoin ⇌ (S)-Acetoin | cytosol | - | CJE23_RS05410 or WP_002857466.1 | -
(S)-alpha-hydroxyglutarate dehydrogenase | NAD+ + (S)-2-Hydroxyglutarate ⇌ 2-Oxoglutarate + H+ + NADH | cytosol | - | WP_002857010.1 | -
alcohol dehydrogenase (glycerol) | D-Glyceraldehyde + H+ + NADH ⇌ Glycerol + NAD+ | cytosol | 1.1.1.1 | CJE23_RS07195 | -
D-Lactate Dehydrogenase | D-lactate + NAD+ ⇌ H+ + NADH + Pyruvate | cytosol | 1.1.1.28 | - | -
2-aceto-2-hydroxybutanoate synthase | 2-Oxobutanoate + H+ + Pyruvate → (S)-2-Aceto-2-hydroxybutanoate + CO2 | cytosol | 2.2.1.6 | WP_002857103.1 | -
Pyruvate-flavodoxin oxidoreductase (EC 1.2.7.-) | Acetyl-CoA + CO2 + Reduced ferredoxin ⇌ CoA + Oxidized ferredoxin + H+ + Pyruvate | cytosol | 1.2.7.1 | CJE23_RS07390 or WP_002851382.1 | -
L-Lactate dehydrogenase, irreversible | 2 Ferricytochrome c + L-lactate → 2 Ferrocytochrome C + 2 H+ + Pyruvate | cytosol | - | CJE23_RS02950 or WP_002855967.1 | -
L-Lactate dehydrogenase (ubiquinone) | L-lactate + Ubiquinone-8 → Pyruvate + Ubiquinol-8 | cytosol | 1.1.2.3 | WP_002855967.1 or CJE23_RS02950 | -
L-Lactate dehydrogenase (menaquinone) | L-lactate + Menaquinone 8 → Menaquinol 8 + Pyruvate | cytosol | 1.1.2.3 | WP_002855967.1 or CJE23_RS02950 | -
Malic Enzyme (NADP) | L-malate + NADP+ → CO2 + NADPH + Pyruvate | cytosol | 1.1.1.40 | CJE23_RS08165 | -